Methionine Metabolism in an organism or community that the file does not name
Subsystem of Btheta_base (Unsaif/metabolic_modelling_advancements), a genome-scale metabolic model of an organism or community that the file does not name. It holds 16 reactions and 11 genes.
The model file names no subsystems; reactions are grouped by the subsystem or pathway that their identifiers have in BiGG, VMH, KEGG or MetaCyc, so a group may be only a fragment of its pathway.

1. Homoserine O trans acetylase (HSERTA), EC 2.3.1.31
   Acetyl-CoA + L-Homoserine <-> CoA + O Acetyl L homoserine  (cytosol)
   Genes: NP_811300.1 or NP_811326.1

2. O acetylhomoserine  thiol  lyase (AHSERL2), EC 2.5.1.49
   Hydrogen sulfide + O Acetyl L homoserine -> Acetate + H+ + L-Homocysteine  (cytosol)
   Genes: NP_810836.1 or NP_811300.1

3. Adenosylhomocysteinase (AHCi), EC 3.3.1.1
   S-Adenosyl-L-homocysteine + H2O <-> Adenosine + L-Homocysteine  (cytosol)
   Genes: NP_811709.1

4. Cystathionine beta synthase (CYSTS), EC 4.2.1.22
   L-Homocysteine + L-Serine -> L-Cystathionine + H2O  (cytosol)

5. Cystathionine b-lyase (CYSTL), EC 4.4.1.8
   L-Cystathionine + H2O -> L-Homocysteine + Ammonium + Pyruvate  (cytosol)
   Genes: NP_810311.1 or NP_813049.1

6. Methionine synthase (METS), EC 2.1.1.13
   5-Methyltetrahydrofolate + L-Homocysteine -> H+ + L-Methionine + 5,6,7,8-Tetrahydrofolate  (cytosol)
   Genes: NP_809093.1 or NP_809253.1

7. Methionine adenosyltransferase (METAT), EC 2.5.1.6
   ATP + H2O + L-Methionine -> S-Adenosyl-L-methionine + Phosphate + Diphosphate  (cytosol)
   Genes: NP_812131.1

8. Cytosine 5 methyltransferase (CYTOM), EC 2.1.1.37
   S-Adenosyl-L-methionine + Cytosine <-> S-Adenosyl-L-homocysteine + H+ + 5-Methylcytosine  (cytosol)

9. S-adenosylhomocysteine nucleosidase (AHCYSNS), EC 3.2.2.9
   S-Adenosyl-L-homocysteine + H2O -> Adenine + S-Ribosyl-L-homocysteine  (cytosol)
   Genes: NP_813362.1

10. Methionine oxidation (spontaneous) (METOX1s)
   Hydrogen peroxide + L-Methionine -> H2O + L-Methionine Sulfoxide  (cytosol)
   Genes: none (spontaneous)

11. L-methionine-S-oxide reductase (METSOXR1), EC 1.8.4.14
   L-Methionine Sulfoxide + Reduced thioredoxin -> H2O + L-Methionine + Oxidized thioredoxin  (cytosol)
   Genes: NP_811412.1

12. Methionine oxidation 2 (spontaneous) (METOX2s)
   Hydrogen peroxide + L-Methionine -> H2O + L-methionine-R-sulfoxide  (cytosol)
   Genes: none (spontaneous)

13. L-methionine-R-sulfoxide reductase (METSOXR2), EC 1.8.4.14
   L-methionine-R-sulfoxide + Reduced thioredoxin -> H2O + L-Methionine + Oxidized thioredoxin  (cytosol)
   Genes: NP_811412.1

14. METS (METS_1), EC 2.1.1.13
   5-Methyltetrahydrofolate + L-Homocysteine -> L-Methionine + 5,6,7,8-Tetrahydrofolate  (cytosol)
   Genes: NP_809093.1

15. Homoserine O-succinyltransferase (HSST), EC 2.3.1.46
   L-Homoserine + Succinyl-CoA -> CoA + O-Succinyl-L-homoserine  (cytosol)
   Genes: NP_811326.1

16. O-succinylhomoserine lyase (H2S) (SHSL2r), EC 2.5.1.48
   Hydrogen sulfide + O-Succinyl-L-homoserine -> H+ + L-Homocysteine + Succinate  (cytosol)
   Genes: NP_811300.1

Genes: NP_811709.1, NP_813362.1, NP_810836.1, NP_811300.1, NP_810311.1, NP_813049.1, NP_811326.1, NP_812131.1, NP_809093.1, NP_809253.1, NP_811412.1